A KEGG organism pathway
Organism: Yersinia pestis D182038 (Prokaryotes > Bacteria > Enterobacteria > Yersinia)
The steps and any description are KEGG's general ones. This genome's genes are matched to them by orthology.

## Reaction sequence 1
1) 3,4-Dihydroxyphenylacetate => 2-Hydroxy-5-carboxymethylmuconate semialdehyde. 3,4-Dihydroxyphenylacetate + Oxygen <=> 2-Hydroxy-5-carboxymethylmuconate semialdehyde (R03303, EC 1.13.11.15). Catalysed by 3,4-dihydroxyphenylacetate 2,3-dioxygenase: hpaD (YPD8_1992).
2) 2-Hydroxy-5-carboxymethylmuconate semialdehyde => 5-Carboxymethyl-2-hydroxymuconate. 2-Hydroxy-5-carboxymethylmuconate semialdehyde + NAD+ + H2O <=> 5-Carboxymethyl-2-hydroxymuconate + NADH + H+ (R04418, EC 1.2.1.60). Catalysed by 5-carboxymethyl-2-hydroxymuconic-semialdehyde dehydrogenase: hpaE (YPD8_1993).
3) 5-Carboxymethyl-2-hydroxymuconate <=> 5-Carboxy-2-oxohept-3-enedioate (R04379, EC 5.3.3.10). Catalysed by 5-carboxymethyl-2-hydroxymuconate isomerase: hpaF (YPD8_1991).
4) 5-Carboxy-2-oxohept-3-enedioate => 2-Hydroxyhepta-2,4-dienedioate. 5-Carboxy-2-oxohept-3-enedioate <=> 2-Hydroxyhepta-2,4-dienedioate + CO2 (R04380, EC 4.1.1.68). Catalysed by 5-oxopent-3-ene-1,2,5-tricarboxylate decarboxylase / 2-hydroxyhepta-2,4-diene-1,7-dioate isomerase: YPD8_1994, YPD8_1995.
5) 2-Hydroxyhepta-2,4-dienedioate => 2-Oxohept-3-enedioate. 2-Oxohept-3-enedioate <=> 2-Hydroxyhepta-2,4-dienedioate (R04134, EC 5.3.3.-). Catalysed by 5-oxopent-3-ene-1,2,5-tricarboxylate decarboxylase / 2-hydroxyhepta-2,4-diene-1,7-dioate isomerase: YPD8_1994, YPD8_1995.

## Further reactions
Acetaldehyde => Acetyl-CoA. Acetaldehyde + CoA + NAD+ <=> Acetyl-CoA + NADH + H+ (R00228, EC 1.2.1.10). Catalysed by acetaldehyde dehydrogenase / alcohol dehydrogenase: adhE (YPD8_1632).
2-Carboxy-2,5-dihydro-5-oxofuran-2-acetate => 2-Oxo-2,3-dihydrofuran-5-acetate. 2-Carboxy-2,5-dihydro-5-oxofuran-2-acetate <=> 2-Oxo-2,3-dihydrofuran-5-acetate + CO2 (R03470, EC 4.1.1.44). Catalysed by 4-carboxymuconolactone decarboxylase: YPD8_1785, YPD8_3202.
Phenol => 4-Hydroxybenzoate. 4-Hydroxybenzoate <=> Phenol + CO2 (R01238, EC 4.1.1.61). Catalysed by flavin prenyltransferase: ubiX (YPD8_2512).
4-Hydroxyphenylacetate => 3,4-Dihydroxyphenylacetate. 4-Hydroxyphenylacetate + Oxygen + NADH + H+ <=> 3,4-Dihydroxyphenylacetate + NAD+ + H2O (R02698, EC 1.14.14.9). Catalysed by 4-hydroxyphenylacetate 3-monooxygenase: hpaB (YPD8_1987); flavin reductase (NADH): hpaC (YPD8_1986).
1-Hydroxymethylnaphthalene => 1-Naphthaldehyde. 1-Hydroxymethylnaphthalene + NAD+ <=> 1-Naphthaldehyde + NADH + H+ (R06917, EC 1.1.1.1). Catalysed by S-(hydroxymethyl)glutathione dehydrogenase / alcohol dehydrogenase: adhC (YPD8_1613); acetaldehyde dehydrogenase / alcohol dehydrogenase: adhE.
(2-Naphthyl)methanol => 2-Naphthaldehyde. (2-Naphthyl)methanol + NAD+ <=> 2-Naphthaldehyde + NADH + H+ (R06927, EC 1.1.1.1). Catalysed by S-(hydroxymethyl)glutathione dehydrogenase / alcohol dehydrogenase: adhC; acetaldehyde dehydrogenase / alcohol dehydrogenase: adhE.

Name of this pathway: Degradation of aromatic compounds - Yersinia pestis D182038
KEGG pathway ypx01220
Class: Pathway map

Microorganisms are known to be capable of degrading diverse chemical substances including man-made chemicals in the environment that are mostly aromatic compounds. This diagram illustrates combination patterns of reaction modules for biodegradation of aromatic compounds, consisting of three main types of ring dihydroxylation modules, followed by meta- or ortho-cleavage modules, together with an optional preprocessing module for converting methyl group to carboxyl group on the aromatic ring.

## Modules complete in this genome
Homoprotocatechuate degradation, homoprotocatechuate => 2-oxohept-3-enedioate (M00533)
